5-aminoimidazole ribonucleotide biosynthesis I in an organism or community that the file does not name
Subsystem of iCV785 (rpazuki/Organisms-Of-Interest), a genome-scale metabolic model of an organism or community that the file does not name. It holds 4 reactions and 3 genes.

- 5'-phosphoribosyl-N-formylglycineamide + ATP + L-glutamine + H2O → 5-phosphoribosyl-N-formylglycineamidine + ADP + L-glutamate + H+ + phosphate in the cytosol. FGAMSYN-RXN (EC 6.3.5.3), encoded by Rhimi1_1_229614.
- 5-phosphoribosyl-N-formylglycineamidine + ATP → 5-aminoimidazole ribonucleotide + ADP + H+ + phosphate in the cytosol. AIRS-RXN (EC 6.3.3.1), encoded by Rhimi1_1_213271.
- L-glutamine + 5-phospho-alpha-D-ribose 1-diphosphate + H2O → 5-phospho-beta-D-ribosyl-amine + L-glutamate + diphosphate in the cytosol. PRPPAMIDOTRANS-RXN (EC 2.4.2.14), encoded by Rhimi1_1_274950.
- 5-phospho-beta-D-ribosyl-amine + ATP + glycine → 5-phospho-ribosyl-glycineamide + ADP + H+ + phosphate in the cytosol. GLYRIBONUCSYN-RXN (EC 6.3.4.13), encoded by Rhimi1_1_213271.

Genes: Rhimi1_1_213271, Rhimi1_1_229614, Rhimi1_1_274950